Pyrimidine metabolism in an organism or community that the file does not name
Subsystem of S62_minglc_871_04-11-2021 (andreas-wagner-uzh/community-assembly-2022), a genome-scale metabolic model of an organism or community that the file does not name. It holds 10 reactions.
The model file names no subsystems; reactions are grouped by the subsystem or pathway that their identifiers have in BiGG, VMH, KEGG or MetaCyc, so a group may be only a fragment of its pathway.

1. dCMP aminohydrolase
   H2O + dcmp → NH3 + dump  (cytosol)

2. 5,10-methylenetetrahydrofolate,FADH2:dUMP C-methyltransferase
   5-10-Methylenetetrahydrofolate + dump + fadh2 → FAD + Tetrahydrofolate + dtmp  (cytosol)

3. dGTP:uridine 5'-phosphotransferase
   dGTP + uri → ump + dGDP  (cytosol)

4. ITP:uridine 5'-phosphotransferase
   ITP + uri → IDP + ump  (cytosol)

5. dTDP diphosphohydrolase
   H2O + dTDP → Phosphate + dtmp  (cytosol)

6. CTP aminohydrolase
   H2O + CTP → NH3 + UTP  (cytosol)

7. 5,6-Dihydrothymine:NADP+ oxidoreductase
   NADP + Dihydrothymine ⇌ NADPH + H+ + thym  (cytosol)

8. dCTP aminohydrolase
   H2O + dCTP → NH3 + dutp  (cytosol)

9. dUTP nucleotidohydrolase
   H2O + dutp → Phosphate + dudp  (cytosol)

10. dCTP:uridine 5'-phosphotransferase
   uri + dCTP → ump + dcdp  (cytosol)